AGORA2 Staphylococcus aureus M1463: Valine, leucine, and isoleucine metabolism
Organism: Staphylococcus aureus M1463
33 reactions and 26 genes.

- 2-methylbutanoyl-CoA(4-) + dihydrolipoamide ⇌ S-(2-Methylbutanoyl)-dihydrolipoamide + CoA in the cytosol. (S)-2-methylbutanoyl-CoA:enzyme N6-(dihydrolipoyl)lysine S-(2-methylbutanoyl)transferase (EC 2.3.1.168), encoded by U9A_RS10290. MetaNetX MNXR80058.
- dihydrolipoamide + Isovaleryl-CoA ⇌ S-(2-Methylbutanoyl)-dihydrolipoamide + CoA in the cytosol. 3-methylbutanoyl-CoA:enzyme N6-(dihydrolipoyl)lysine (EC 2.3.1.168), encoded by U9A_RS10290. MetaNetX MNXR80105.
- 2-Methyl-1-hydroxybutyl-TPP + lipoamide ⇌ S-(2-Methylbutanoyl)-dihydrolipoamide + Thiamine diphosphate in the cytosol. LPAMMBT2 (EC 1.2.4.4), encoded by U9A_RS10300 and U9A_RS10295. MetaNetX MNXR80309.
- 3-methyl-2-oxobutanoate + H+ + Thiamine diphosphate → 2-Methyl-1-hydroxypropyl-TPP + CO2 in the cytosol. Branched-chain alpha-keto acid dehydrogenase, E1 component, beta subunit (EC 1.2.4.4), encoded by U9A_RS10295 and U9A_RS10300. MetaNetX MNXR75110.
- 2-Methyl-1-hydroxypropyl-TPP + lipoamide ⇌ S-(2-Methylpropanoyl)-dihydrolipoamide + Thiamine diphosphate in the cytosol. LPAMMPT (EC 1.2.4.4), encoded by U9A_RS10300 and U9A_RS10295. MetaNetX MNXR80306.
- dihydrolipoamide + isobutyryl-CoA(4-) ⇌ S-(2-Methylpropanoyl)-dihydrolipoamide + CoA in the cytosol. 2-methylpropanoyl-coa[c]:enzyme N6-(dihydrolipoyl)lysine (EC 2.3.1.168), encoded by U9A_RS10290. MetaNetX MNXR79575.
- 3-methyl-2-oxopentanoate + H+ + Thiamine diphosphate → 2-Methyl-1-hydroxybutyl-TPP + CO2 in the cytosol. 3 methyl 2 oxopentanoate decarboxylase (EC 1.2.4.4), encoded by U9A_RS10295 and U9A_RS10300. MetaNetX MNXR80308.
- 4-methyl-2-oxopentanoate + H+ + Thiamine diphosphate → 3-Methyl-1-hydroxybutyl-TPP + CO2 in the cytosol. 4-methyl-2-oxopentanoate decarboxylase (EC 1.2.4.4), encoded by U9A_RS10295 and U9A_RS10300. MetaNetX MNXR75112.
- 3-Methyl-1-hydroxybutyl-TPP + lipoamide ⇌ S-(3-Methylbutanoyl)-dihydrolipoamide + Thiamine diphosphate in the cytosol. LPAMMBT (EC 1.2.4.4), encoded by U9A_RS10300 and U9A_RS10295. MetaNetX MNXR80307.
- 2-Oxobutanoate + Hydroxy ethyl Thiamin diphosphate ⇌ (S)-2-Aceto-2-hydroxybutanoate + Thiamine diphosphate in the cytosol. (S)-2-Aceto-2-hydroxybutanoate pyruvate-lyase (carboxylating) (EC 2.2.1.6), encoded by 1158496.3.1769_6.peg or 1158496.3.1770_7.peg. MetaNetX MNXR79679.
- (S)-2-Aceto-2-hydroxybutanoate ⇌ (R)-3-Hydroxy-3-methyl-2-oxopentanoate in the cytosol. (S)-2-Aceto-2-hydroxybutanoate isomerase (EC 1.1.1.86, 5.4.99.3), encoded by U9A_RS13175. MetaNetX MNXR76597.
- (R)-2,3-Dihydroxy-3-methylpentanoate + NADP+ ⇌ (R)-3-Hydroxy-3-methyl-2-oxopentanoate + H+ + NADPH in the cytosol. (R)-2,3-Dihydroxy-3-methylpentanoate:NADP+ oxidoreductase (EC 1.1.1.86), encoded by U9A_RS13175. MetaNetX MNXR83171.
- (S)-2-Aceto-2-hydroxybutanoate + H+ + NADPH ⇌ (R)-2,3-Dihydroxy-3-methylpentanoate + NADP+ in the cytosol. ketol-acid reductoisomerase (2-Acetolactate) (EC 1.1.1.86), encoded by 1158496.3.1771.peg.
- (R)-2,3-Dihydroxy-3-methylpentanoate → 3-methyl-2-oxopentanoate + H2O in the cytosol. Dihydroxy-acid dehydratase (2,3-dihydroxy-3-methylpentanoate) (EC 4.2.1.9), encoded by 1158496.3.1768.peg. MetaNetX MNXR79704.
- 2-Oxoglutarate + L-isoleucine ⇌ 3-methyl-2-oxopentanoate + L-glutamate in the cytosol. Isoleucine Transaminase (EC 2.6.1.42), encoded by 1158496.3.295_18.peg. Rhea 24804; KEGG R02199; MetaNetX MNXR96228.
- 2-Oxoglutarate + L-leucine ⇌ 4-methyl-2-oxopentanoate + L-glutamate in the cytosol. Leucine Transaminase (EC 2.6.1.42, 2.6.1.6, 2.6.1.67), encoded by 1158496.3.295_18.peg. Rhea 18324; KEGG R01090; MetaNetX MNXR96229.
- 2-Oxoglutarate + L-valine ⇌ 3-methyl-2-oxobutanoate + L-glutamate in the cytosol. Valine Transaminase (EC 2.6.1.42, 2.6.1.6), encoded by 1158496.3.295_18.peg. KEGG R01214; MetaNetX MNXR96230.
- 3-Carboxy-3-hydroxy-4-methylpentanoate + CoA + H+ ⇌ 3-methyl-2-oxobutanoate + Acetyl-CoA + H2O in the cytosol. 3-methyl-2-oxobutanoate synthase (EC 2.3.3.13, 4.1.3.12), encoded by 1158496.3.1772.peg. MetaNetX MNXR3135.
- H+ + Pyruvate + Thiamine diphosphate → CO2 + Hydroxy ethyl Thiamin diphosphate in the cytosol. pyruvatethiamin diphosphate acetaldehydetransferase (EC 2.2.1.6), encoded by U9A_RS17410 or (U9A_RS13165 and U9A_RS13170) or U9A_RS14065 or (U9A_RS08200 and U9A_RS08205). MetaNetX MNXR73600.
- (S)-2-Acetolactate + Thiamine diphosphate ⇌ Hydroxy ethyl Thiamin diphosphate + Pyruvate in the cytosol. 2-Acetolactate pyruvate-lyase (carboxylating) (EC 2.2.1.6), encoded by 1158496.3.1769_6.peg or 1158496.3.1770_7.peg. MetaNetX MNXR70454.
- S-Acetyldihydrolipoamide + Thiamine diphosphate → Hydroxy ethyl Thiamin diphosphate + lipoamide in the cytosol. Lipoamide synthase (EC 1.2.4.1), encoded by U9A_RS08200 and U9A_RS08205. MetaNetX MNXR79609.
- 2 2-methylbutanoyl-CoA(4-) + O2 → 2 2-methylcrotonoyl-CoA(4-) + 2 H2O in the cytosol. (S)-2-methylbutanoyl-CoA:oxygen 2,3-oxidoreductase (EC 1.3.8.1), encoded by U9A_RS17345 or U9A_RS14425. MetaNetX MNXR79601.
- (R)-2,3-Dihydroxy-3-methylbutanoate → 3-methyl-2-oxobutanoate + H2O in the cytosol. dihydroxy-acid dehydratase (2,3-dihydroxy-3-methylbutanoate) (EC 4.2.1.9), encoded by 1158496.3.1768.peg. MetaNetX MNXR68691.
- 3-hydroxy-2-methylpropanoate + NAD+ → 2-methyl-3-oxopropanoate + H+ + NADH in the cytosol. 3 hydroxyisobutyrate dehydrogenase (EC 1.1.1.31), encoded by U9A_RS14730 or U9A_RS17625. MetaNetX MNXR2960.
- D-erythro-3-Methylmalate + NAD+ → 2-Oxobutanoate + CO2 + NADH in the cytosol. (2R,3S)-3-methylmalate:NAD+ oxidoreductase, encoded by 1158496.3.1773.peg.
- 3-Carboxy-2-hydroxy-4-methylpentanoate + NAD+ ⇌ 3-Carboxy-4-methyl-2-oxopentanoate + H+ + NADH in the cytosol. 3-isopropylmalate dehydrogenase (EC 1.1.1.85), encoded by 1158496.3.1773.peg. MetaNetX MNXR3132.
- 3-Carboxy-4-methyl-2-oxopentanoate + H+ → 4-methyl-2-oxopentanoate + CO2 in the cytosol. 2-Oxo-4-methyl-3-carboxypentanoate decarboxylation (EC 1.1.1.85), no gene assigned. MetaNetX MNXR3962.
- 3-Carboxy-2-hydroxy-4-methylpentanoate ⇌ 2-Isopropylmaleate + H2O in the cytosol. 3-isopropylmalate dehydratase (EC 4.2.1.33), encoded by 1158496.3.1774_15.peg or 1158496.3.1775_16.peg. MetaNetX MNXR3134.
- 2-Isopropylmaleate + H2O ⇌ 3-Carboxy-3-hydroxy-4-methylpentanoate in the cytosol. 2-isopropylmalate hydratase (EC 4.2.1.33), encoded by 1158496.3.1774_15.peg or 1158496.3.1775_16.peg. MetaNetX MNXR3133.
- (R)-2,3-Dihydroxy-3-methylbutanoate + NADP+ ⇌ (S)-2-Acetolactate + H+ + NADPH in the cytosol. ketol-acid reductoisomerase (2,3-dihydroxy-3-methylbutanoate) (EC 1.1.1.86), encoded by 1158496.3.1771.peg. MetaNetX MNXR69294.
- (S)-2-Acetolactate ⇌ 2-Oxo-3-hydroxyisovalerate in the cytosol. (S)-2-Acetolactate isomerase (EC 5.4.99.3, 1.1.1.86), encoded by 1158496.3.1771.peg. MetaNetX MNXR74397.
- (R)-2,3-Dihydroxy-3-methylbutanoate + NADP+ ⇌ 2-Oxo-3-hydroxyisovalerate + H+ + NADPH in the cytosol. ketol-acid reductoisomerase (2,3-dihydroxy-3-methylbutanoate) (EC 1.1.1.86), encoded by 1158496.3.1771.peg. MetaNetX MNXR74267.
- 2-methylacetoacetyl-CoA(4-) + CoA → Acetyl-CoA + Propanoyl-CoA in the cytosol. 2-Methylacetyl-CoA thiolase (EC 2.3.1.16), encoded by U9A_RS04705 or U9A_RS17620 or U9A_RS05890. MetaNetX MNXR342.